MacPyrAA_SEED_model (natJimenez/eukaryo_methods): Transport (part 1 of 2)
Organism: an organism or community that the file does not name
248 reactions and 8 genes.
The model file names no subsystems; reactions are grouped by the subsystem or pathway that their identifiers have in BiGG, VMH, KEGG or MetaCyc, so a group may be only a fragment of its pathway.

1. Potassium uptake (rxn05206_c0), EC 1.A.1.-.-
   K+ [extracellular_0] <=> K+ [cytosol_0]
   Genes: unknown gene

2. Glycine transporter (rxn05218_d0)
   Glycine [stroma_0] <=> Glycine [cytosol_0]
   Genes: unknown gene

3. Glycine transporter (rxn05218_m0)
   Glycine [mitochondria_0] <=> Glycine [cytosol_0]
   Genes: unknown gene

4. Glycine transporter (rxn05218_x0)
   Glycine [peroxisome_0] <=> Glycine [cytosol_0]
   Genes: unknown gene

5. Asparagine uptake (rxn05220_d0)
   L-Asparagine [stroma_0] <=> L-Asparagine [cytosol_0]
   Genes: unknown gene

6. Asparagine uptake (rxn05220_m0)
   L-Asparagine [mitochondria_0] <=> L-Asparagine [cytosol_0]
   Genes: unknown gene

7. Asparagine uptake (rxn05220_x0)
   L-Asparagine [peroxisome_0] <=> L-Asparagine [cytosol_0]
   Genes: unknown gene

8. tryptophan uptake (rxn05222_d0)
   L-Tryptophan [stroma_0] <=> L-Tryptophan [cytosol_0]
   Genes: unknown gene

9. tryptophan uptake (rxn05222_m0)
   L-Tryptophan [mitochondria_0] <=> L-Tryptophan [cytosol_0]
   Genes: unknown gene

10. tryptophan uptake (rxn05222_x0)
   L-Tryptophan [peroxisome_0] <=> L-Tryptophan [cytosol_0]
   Genes: unknown gene

11. Riboflavin permease (rxn05224_d0)
   Riboflavin [stroma_0] <=> Riboflavin [cytosol_0]
   Genes: unknown gene

12. Riboflavin permease (rxn05224_m0)
   Riboflavin [mitochondria_0] <=> Riboflavin [cytosol_0]
   Genes: unknown gene

13. sulfate permease (rxn05238_c0)
   Sulfate [extracellular_0] <=> Sulfate [cytosol_0]
   Genes: unknown gene

14. sulfate permease (rxn05238_d0)
   Sulfate [stroma_0] <=> Sulfate [cytosol_0]
   Genes: unknown gene

15. sulfate permease (rxn05238_v0)
   Sulfate [vacuole_0] <=> Sulfate [cytosol_0]
   Genes: unknown gene

16. Branched chain amino acid:H+ symporter (Valine) (rxn05245_d0)
   L-Valine [stroma_0] <=> L-Valine [cytosol_0]
   Genes: unknown gene

17. Branched chain amino acid:H+ symporter (Valine) (rxn05245_m0)
   L-Valine [mitochondria_0] <=> L-Valine [cytosol_0]
   Genes: unknown gene

18. Branched chain amino acid:H+ symporter (Valine) (rxn05245_x0)
   L-Valine [peroxisome_0] <=> L-Valine [cytosol_0]
   Genes: unknown gene

19. H2Ot5 (rxn05319_c0)
   H2O [extracellular_0] <=> H2O [cytosol_0]
   Genes: unknown gene

20. H2Ot5 (rxn05319_d0)
   H2O [stroma_0] <=> H2O [cytosol_0]
   Genes: unknown gene

21. H2Ot5 (rxn05319_m0)
   H2O [mitochondria_0] <=> H2O [cytosol_0]
   Genes: unknown gene

22. H2Ot5 (rxn05319_v0)
   H2O [vacuole_0] <=> H2O [cytosol_0]
   Genes: unknown gene

23. H2Ot5 (rxn05319_x0)
   H2O [peroxisome_0] <=> H2O [cytosol_0]
   Genes: unknown gene

24. CO2 transporter via diffusion (rxn05467_c0)
   CO2 [extracellular_0] <=> CO2 [cytosol_0]
   Genes: unknown gene

25. CO2 transporter via diffusion d0 (rxn05467_d0)
   CO2 [stroma_0] <=> CO2 [cytosol_0]
   Genes: unknown gene

26. CO2 transporter via diffusion m0 (rxn05467_m0)
   CO2 [mitochondria_0] <=> CO2 [cytosol_0]
   Genes: unknown gene

27. O2 transport via diffusion (rxn05468_c0)
   O2 [extracellular_0] <=> O2 [cytosol_0]
   Genes: unknown gene

28. O2 transport via diffusion (rxn05468_d0)
   O2 [stroma_0] <=> O2 [cytosol_0]
   Genes: unknown gene

29. O2 transport via diffusion (rxn05468_m0)
   O2 [mitochondria_0] <=> O2 [cytosol_0]
   Genes: unknown gene

30. O2 transport via diffusion (rxn05468_x0)
   O2 [peroxisome_0] <=> O2 [cytosol_0]
   Genes: unknown gene

31. Urea transport via facilitate diffusion (rxn05667_c0)
   Urea [extracellular_0] <=> Urea [cytosol_0]
   Genes: unknown gene

32. Urea transport via facilitate diffusion (rxn05667_d0)
   Urea [stroma_0] <=> Urea [cytosol_0]
   Genes: unknown gene

33. Urea transport via facilitate diffusion (rxn05667_m0)
   Urea [mitochondria_0] <=> Urea [cytosol_0]
   Genes: unknown gene

34. L-arginine transport via diffusion (extracellular to periplasm) (rxn08155_d0)
   L-Arginine [stroma_0] <=> L-Arginine [cytosol_0]
   Genes: unknown gene

35. L-arginine transport via diffusion (extracellular to periplasm) (rxn08155_m0)
   L-Arginine [mitochondria_0] <=> L-Arginine [cytosol_0]
   Genes: unknown gene

36. L-arginine transport via diffusion (extracellular to periplasm) (rxn08155_x0)
   L-Arginine [peroxisome_0] <=> L-Arginine [cytosol_0]
   Genes: unknown gene

37. Chlorideproton antiport (rxn08233_c0)
   H+ [extracellular_0] + 2 Cl- [cytosol_0] <=> H+ [cytosol_0] + 2 Cl- [extracellular_0]
   Genes: unknown gene

38. CMP transport via diffusion (extracellular to periplasm) (rxn08236_d0)
   CMP [stroma_0] <=> CMP [cytosol_0]
   Genes: unknown gene

39. CMP transport via diffusion (extracellular to periplasm) (rxn08236_m0)
   CMP [mitochondria_0] <=> CMP [cytosol_0]
   Genes: unknown gene

40. CMP transport via diffusion (extracellular to periplasm) (rxn08236_v0)
   CMP [vacuole_0] <=> CMP [cytosol_0]
   Genes: unknown gene

41. L-cysteine transport via diffusion (extracellular to periplasm) (rxn08284_d0)
   L-Cysteine [stroma_0] <=> L-Cysteine [cytosol_0]
   Genes: unknown gene

42. L-cysteine transport via diffusion (extracellular to periplasm) (rxn08284_m0)
   L-Cysteine [mitochondria_0] <=> L-Cysteine [cytosol_0]
   Genes: unknown gene

43. formate transport via diffusion (extracellular to periplasm) (rxn08525_d0)
   Formate [stroma_0] <=> Formate [cytosol_0]
   Genes: unknown gene

44. formate transport via diffusion (extracellular to periplasm) (rxn08525_m0)
   Formate [mitochondria_0] <=> Formate [cytosol_0]
   Genes: unknown gene

45. formate transport via diffusion (extracellular to periplasm) (rxn08525_v0)
   Formate [vacuole_0] <=> Formate [cytosol_0]
   Genes: unknown gene

46. formate transport via diffusion (extracellular to periplasm) (rxn08525_x0)
   Formate [peroxisome_0] <=> Formate [cytosol_0]
   Genes: unknown gene

47. L-glutamate transport via diffusion (extracellular to periplasm) (rxn08633_d0)
   L-Glutamate [stroma_0] <=> L-Glutamate [cytosol_0]
   Genes: unknown gene

48. L-glutamate transport via diffusion (extracellular to periplasm) (rxn08633_m0)
   L-Glutamate [mitochondria_0] <=> L-Glutamate [cytosol_0]
   Genes: unknown gene

49. L-glutamate transport via diffusion (extracellular to periplasm) (rxn08633_x0)
   L-Glutamate [peroxisome_0] <=> L-Glutamate [cytosol_0]
   Genes: unknown gene

50. GTP transport via diffusion (extracellular to periplasm) (rxn08680_d0)
   GTP [stroma_0] <=> GTP [cytosol_0]
   Genes: unknown gene

51. GTP transport via diffusion (extracellular to periplasm) (rxn08680_m0)
   GTP [mitochondria_0] <=> GTP [cytosol_0]
   Genes: unknown gene

52. GTP transport via diffusion (extracellular to periplasm) (rxn08680_v0)
   GTP [vacuole_0] <=> GTP [cytosol_0]
   Genes: unknown gene

53. h2s transport (periplasm) (rxn08689_d0)
   H2S [stroma_0] <=> H2S [cytosol_0]
   Genes: unknown gene

54. h2s transport (periplasm) (rxn08689_m0)
   H2S [mitochondria_0] <=> H2S [cytosol_0]
   Genes: unknown gene

55. Hexadecanoate transport via facilitated irreversible diffusion (extracellular to periplasm) (rxn08704_d0)
   Palmitate [stroma_0] <=> Palmitate [cytosol_0]
   Genes: unknown gene

56. L-histidine transport via diffusion (extracellular to periplasm) (rxn08721_d0)
   L-Histidine [stroma_0] <=> L-Histidine [cytosol_0]
   Genes: unknown gene

57. L-histidine transport via diffusion (extracellular to periplasm) (rxn08721_m0)
   L-Histidine [mitochondria_0] <=> L-Histidine [cytosol_0]
   Genes: unknown gene

58. L-histidine transport via diffusion (extracellular to periplasm) (rxn08721_x0)
   L-Histidine [peroxisome_0] <=> L-Histidine [cytosol_0]
   Genes: unknown gene

59. proton transport via diffusion (extracellular to periplasm) (rxn08730_c0)
   H+ [extracellular_0] <=> H+ [cytosol_0]
   Genes: unknown gene

60. proton transport via diffusion (extracellular to periplasm) (rxn08730_d0)
   H+ [stroma_0] <=> H+ [cytosol_0]
   Genes: unknown gene

61. proton transport via diffusion (extracellular to periplasm) (rxn08730_m0)
   H+ [mitochondria_0] <=> H+ [cytosol_0]
   Genes: unknown gene

62. proton transport via diffusion (extracellular to periplasm) (rxn08730_v0)
   H+ [vacuole_0] <=> H+ [cytosol_0]
   Genes: unknown gene

63. L-isoleucine transport via diffusion (extracellular to periplasm) (rxn08747_d0)
   L-Isoleucine [stroma_0] <=> L-Isoleucine [cytosol_0]
   Genes: unknown gene

64. L-isoleucine transport via diffusion (extracellular to periplasm) (rxn08747_m0)
   L-Isoleucine [mitochondria_0] <=> L-Isoleucine [cytosol_0]
   Genes: unknown gene

65. L-isoleucine transport via diffusion (extracellular to periplasm) (rxn08747_x0)
   L-Isoleucine [peroxisome_0] <=> L-Isoleucine [cytosol_0]
   Genes: unknown gene

66. IMP transport via diffusion (extracellular to periplasm) (rxn08749_d0)
   IMP [stroma_0] <=> IMP [cytosol_0]
   Genes: unknown gene

67. L-leucine transport via diffusion (extracellular to periplasm) (rxn08786_d0)
   L-Leucine [stroma_0] <=> L-Leucine [cytosol_0]
   Genes: unknown gene

68. L-leucine transport via diffusion (extracellular to periplasm) (rxn08786_m0)
   L-Leucine [mitochondria_0] <=> L-Leucine [cytosol_0]
   Genes: unknown gene

69. L-leucine transport via diffusion (extracellular to periplasm) (rxn08786_x0)
   L-Leucine [peroxisome_0] <=> L-Leucine [cytosol_0]
   Genes: unknown gene

70. L-lysine transport via diffusion (extracellular to periplasm) (rxn08856_d0)
   L-Lysine [stroma_0] <=> L-Lysine [cytosol_0]
   Genes: unknown gene

71. L-lysine transport via diffusion (extracellular to periplasm) (rxn08856_m0)
   L-Lysine [mitochondria_0] <=> L-Lysine [cytosol_0]
   Genes: unknown gene

72. L-lysine transport via diffusion (extracellular to periplasm) (rxn08856_x0)
   L-Lysine [peroxisome_0] <=> L-Lysine [cytosol_0]
   Genes: unknown gene

73. L-methionine transport via diffusion (extracellular to periplasm) (rxn08920_d0)
   L-Methionine [stroma_0] <=> L-Methionine [cytosol_0]
   Genes: unknown gene

74. L-methionine transport via diffusion (extracellular to periplasm) (rxn08920_m0)
   L-Methionine [mitochondria_0] <=> L-Methionine [cytosol_0]
   Genes: unknown gene

75. L-methionine transport via diffusion (extracellular to periplasm) (rxn08920_x0)
   L-Methionine [peroxisome_0] <=> L-Methionine [cytosol_0]
   Genes: unknown gene

76. nitrite transport via diffusion (extracellular to periplasm) (rxn08999_c0)
   Nitrite [extracellular_0] <=> Nitrite [cytosol_0]
   Genes: unknown gene

77. nitrite transport via diffusion (extracellular to periplasm) (rxn08999_d0)
   Nitrite [stroma_0] <=> Nitrite [cytosol_0]
   Genes: unknown gene

78. nitrite transport via diffusion (extracellular to periplasm) (rxn08999_m0)
   Nitrite [mitochondria_0] <=> Nitrite [cytosol_0]
   Genes: unknown gene

79. nitrate transport via diffusion (extracellular to periplasm) (rxn09005_c0)
   Nitrate [extracellular_0] <=> Nitrate [cytosol_0]
   Genes: unknown gene

80. nitrate transport via diffusion (extracellular to periplasm) (rxn09005_d0)
   Nitrate [stroma_0] <=> Nitrate [cytosol_0]
   Genes: unknown gene

81. nitrate transport via diffusion (extracellular to periplasm) (rxn09005_m0)
   Nitrate [mitochondria_0] <=> Nitrate [cytosol_0]
   Genes: unknown gene

82. Octadecanoate transport via facilitated irreversible diffusion (extracellular to periplasm) (rxn09034_d0)
   ocdca [stroma_0] <=> ocdca [cytosol_0]
   Genes: unknown gene

83. ornithine transport via diffusion (extracellular to periplasm) (rxn09048_d0)
   Ornithine [cytosol_0] <=> Ornithine [stroma_0]
   Genes: unknown gene

84. ornithine transport via diffusion (extracellular to periplasm) (rxn09048_m0)
   Ornithine [cytosol_0] <=> Ornithine [mitochondria_0]
   Genes: unknown gene

85. ornithine transport via diffusion (extracellular to periplasm) (rxn09048_x0)
   Ornithine [cytosol_0] <=> Ornithine [peroxisome_0]
   Genes: unknown gene

86. Orotate transport via diffusion (extracellular to periplasm) (rxn09050_m0)
   Orotate [mitochondria_0] <=> Orotate [cytosol_0]
   Genes: unknown gene

87. L-phenylalanine transport via diffusion (extracellular to periplasm) (rxn09118_d0)
   L-Phenylalanine [stroma_0] <=> L-Phenylalanine [cytosol_0]
   Genes: unknown gene

88. L-phenylalanine transport via diffusion (extracellular to periplasm) (rxn09118_m0)
   L-Phenylalanine [mitochondria_0] <=> L-Phenylalanine [cytosol_0]
   Genes: unknown gene

89. L-phenylalanine transport via diffusion (extracellular to periplasm) (rxn09118_x0)
   L-Phenylalanine [peroxisome_0] <=> L-Phenylalanine [cytosol_0]
   Genes: unknown gene

90. phosphate transport via diffusion (extracellular to periplasm) (rxn09121_c0)
   Phosphate [extracellular_0] <=> Phosphate [cytosol_0]
   Genes: unknown gene

91. phosphate transport via diffusion (extracellular to periplasm) (rxn09121_d0)
   Phosphate [stroma_0] <=> Phosphate [cytosol_0]
   Genes: unknown gene

92. phosphate transport via diffusion (extracellular to periplasm) (rxn09121_m0)
   Phosphate [mitochondria_0] <=> Phosphate [cytosol_0]
   Genes: unknown gene

93. L-proline transport via diffusion (extracellular to periplasm) (rxn09193_d0)
   L-Proline [stroma_0] <=> L-Proline [cytosol_0]
   Genes: unknown gene

94. L-proline transport via diffusion (extracellular to periplasm) (rxn09193_m0)
   L-Proline [mitochondria_0] <=> L-Proline [cytosol_0]
   Genes: unknown gene

95. L-proline transport via diffusion (extracellular to periplasm) (rxn09193_x0)
   L-Proline [peroxisome_0] <=> L-Proline [cytosol_0]
   Genes: unknown gene

96. L-serine transport via diffusion (extracellular to periplasm) (rxn09248_d0)
   L-Serine [stroma_0] <=> L-Serine [cytosol_0]
   Genes: unknown gene

97. L-serine transport via diffusion (extracellular to periplasm) (rxn09248_m0)
   L-Serine [mitochondria_0] <=> L-Serine [cytosol_0]
   Genes: unknown gene

98. L-serine transport via diffusion (extracellular to periplasm) (rxn09248_x0)
   L-Serine [peroxisome_0] <=> L-Serine [cytosol_0]
   Genes: unknown gene

99. sucrose transport transport via diffusion (extracellular to periplasm) (rxn09275_c0)
   Sucrose [extracellular_0] <=> Sucrose [cytosol_0]
   Genes: unknown gene

100. sucrose transport transport via diffusion (extracellular to periplasm) (rxn09275_d0)
   Sucrose [stroma_0] <=> Sucrose [cytosol_0]
   Genes: unknown gene

101. sucrose transport transport via diffusion (extracellular to periplasm) (rxn09275_v0)
   Sucrose [vacuole_0] <=> Sucrose [cytosol_0]
   Genes: unknown gene

102. Thiamine transport via diffusion (extracellular to periplasm) (rxn09300_d0)
   Thiamin [stroma_0] <=> Thiamin [cytosol_0]
   Genes: unknown gene

103. L-threonine transport via diffusion (extracellular to periplasm) (rxn09307_d0)
   L-Threonine [stroma_0] <=> L-Threonine [cytosol_0]
   Genes: unknown gene

104. L-threonine transport via diffusion (extracellular to periplasm) (rxn09307_m0)
   L-Threonine [mitochondria_0] <=> L-Threonine [cytosol_0]
   Genes: unknown gene

105. L-threonine transport via diffusion (extracellular to periplasm) (rxn09307_x0)
   L-Threonine [peroxisome_0] <=> L-Threonine [cytosol_0]
   Genes: unknown gene

106. L-tyrosine transport via diffusion (extracellular to periplasm) (rxn09339_d0)
   L-Tyrosine [stroma_0] <=> L-Tyrosine [cytosol_0]
   Genes: unknown gene

107. L-tyrosine transport via diffusion (extracellular to periplasm) (rxn09339_m0)
   L-Tyrosine [mitochondria_0] <=> L-Tyrosine [cytosol_0]
   Genes: unknown gene

108. L-tyrosine transport via diffusion (extracellular to periplasm) (rxn09339_x0)
   L-Tyrosine [peroxisome_0] <=> L-Tyrosine [cytosol_0]
   Genes: unknown gene

109. uracil transport via diffusion (extracellular to periplasm) (rxn09366_d0)
   Uracil [stroma_0] <=> Uracil [cytosol_0]
   Genes: unknown gene

110. dTTP reversible uniport (rxn09686_d0)
   TTP [stroma_0] <=> TTP [cytosol_0]
   Genes: unknown gene

111. dTTP reversible uniport (rxn09686_m0)
   TTP [mitochondria_0] <=> TTP [cytosol_0]
   Genes: unknown gene

112. dTTP reversible uniport (rxn09686_v0)
   TTP [vacuole_0] <=> TTP [cytosol_0]
   Genes: unknown gene

113. Transport of tetrahydrofolate mitochondrial d0 (rxn09711_d0)
   Tetrahydrofolate [stroma_0] <=> Tetrahydrofolate [cytosol_0]
   Genes: 8874521.g8389.t1 or 8870853.g12078.t1 or 9512192.fgenesh2_kg.10__13474__TRINITY_DN7851_c1_g4_i5 or 8868628.g11459.t1 or 5065850.estExt_Genemark4.C_contig_38_t20026 or 8874643.g8511.t1 or 8869179.g21203.t1 or 1222522.estExt_Genewise1Plus.C_13_t10475

114. Transport of tetrahydrofolate mitochondrial m0 (rxn09711_m0)
   Tetrahydrofolate [mitochondria_0] <=> Tetrahydrofolate [cytosol_0]
   Genes: 1222522.estExt_Genewise1Plus.C_13_t10475 or 8869179.g21203.t1 or 8874643.g8511.t1 or 5065850.estExt_Genemark4.C_contig_38_t20026 or 8868628.g11459.t1 or 9512192.fgenesh2_kg.10__13474__TRINITY_DN7851_c1_g4_i5 or 8870853.g12078.t1 or 8874521.g8389.t1

115. Transport of tetrahydrofolate mitochondrial v0 (rxn09711_v0)
   Tetrahydrofolate [vacuole_0] <=> Tetrahydrofolate [cytosol_0]
   Genes: 8869179.g21203.t1 or 1222522.estExt_Genewise1Plus.C_13_t10475 or 8874643.g8511.t1 or 5065850.estExt_Genemark4.C_contig_38_t20026 or 8868628.g11459.t1 or 9512192.fgenesh2_kg.10__13474__TRINITY_DN7851_c1_g4_i5 or 8874521.g8389.t1 or 8870853.g12078.t1

116. Transport of pyruvate mitochondrial m0 (rxn09717_m0)
   Pyruvate [mitochondria_0] + H+ [mitochondria_0] <=> Pyruvate [cytosol_0] + H+ [cytosol_0]
   Genes: unknown gene

117. NH3 mitochondrial transport (rxn09736_c0)
   NH3 [extracellular_0] <=> NH3 [cytosol_0]
   Genes: unknown gene

118. NH3 mitochondrial transport (rxn09736_d0)
   NH3 [stroma_0] <=> NH3 [cytosol_0]
   Genes: unknown gene

119. NH3 mitochondrial transport (rxn09736_m0)
   NH3 [mitochondria_0] <=> NH3 [cytosol_0]
   Genes: unknown gene

120. Tricarboxylate transport protein d0 (rxn09777_d0)
   Citrate [stroma_0] + Isocitrate [cytosol_0] <=> Citrate [cytosol_0] + Isocitrate [stroma_0]
   Genes: unknown gene

121. Tricarboxylate transport protein m0 (rxn09777_m0)
   Citrate [mitochondria_0] + Isocitrate [cytosol_0] <=> Citrate [cytosol_0] + Isocitrate [mitochondria_0]
   Genes: unknown gene

122. Tricarboxylate transport protein x0 (rxn09777_x0)
   Citrate [peroxisome_0] + Isocitrate [cytosol_0] <=> Citrate [cytosol_0] + Isocitrate [peroxisome_0]
   Genes: unknown gene

123. S-Adenosyl-L-methionine reversible transport, mitochondrial (rxn09784_d0)
   S-Adenosyl-L-methionine [stroma_0] <=> S-Adenosyl-L-methionine [cytosol_0]
   Genes: unknown gene

124. S-Adenosyl-L-methionine reversible transport, mitochondrial (rxn09784_m0)
   S-Adenosyl-L-methionine [mitochondria_0] <=> S-Adenosyl-L-methionine [cytosol_0]
   Genes: unknown gene

125. Transport of S adenosyl L homocysteine mitochondrial d0 (rxn09785_d0)
   S-Adenosyl-homocysteine [stroma_0] <=> S-Adenosyl-homocysteine [cytosol_0]
   Genes: unknown gene

126. Transport of S adenosyl L homocysteine mitochondrial m0 (rxn09785_m0)
   S-Adenosyl-homocysteine [mitochondria_0] <=> S-Adenosyl-homocysteine [cytosol_0]
   Genes: unknown gene

127. 4-Hydroxybenzoate mitochondrial transport (rxn09792_m0)
   4-Hydroxybenzoate [mitochondria_0] <=> 4-Hydroxybenzoate [cytosol_0]
   Genes: unknown gene

128. 4-Aminobenzoate mitochondrial transport via diffusion (rxn09794_d0)
   ABEE [stroma_0] <=> ABEE [cytosol_0]
   Genes: unknown gene

129. 4-Aminobenzoate mitochondrial transport via diffusion (rxn09794_m0)
   ABEE [mitochondria_0] <=> ABEE [cytosol_0]
   Genes: unknown gene

130. (S)-Dihydrooroate nuclear transport (rxn09817_d0)
   S-Dihydroorotate [stroma_0] <=> S-Dihydroorotate [cytosol_0]
   Genes: unknown gene

131. (S)-Dihydrooroate nuclear transport (rxn09817_m0)
   S-Dihydroorotate [mitochondria_0] <=> S-Dihydroorotate [cytosol_0]
   Genes: unknown gene